Caffeine metabolism in Sarcophilus harrisii
Subsystem of Path2Models BMID000000142759, a genome-scale metabolic model of Sarcophilus harrisii. It holds 7 reactions and 4 genes.
The model assigns no subsystems; reactions are grouped by the KEGG pathway of their KEGG reaction, so a group may be only a fragment of its pathway. Arrows are two-way because the pipeline did not curate directions.

- hydrogen peroxide + 1-methyluric acid <-> 1-methyl-7H-xanthine + H2O + dioxygen in the intracellular. 1-methylxanthine:oxygen oxidoreductase (EC 1.17.3.2), encoded by XDH. KEGG R07942.
- 2 H2O + 1,3,7-trimethyluric acid + dioxygen <-> CO(2) + hydrogen peroxide + 3,6,8-Trimethylallantoin in the intracellular. R07981 (EC 1.7.3.3), encoded by LOC100917431. KEGG R07981.
- H2O + dioxygen + theobromine <-> hydrogen peroxide + 3,7-dimethyluric acid in the intracellular. 3,7-dimethylxanthine:oxygen oxidoreductase (EC 1.17.3.2), encoded by XDH. KEGG R07978.
- H2O + dioxygen + 7-methylxanthine <-> hydrogen peroxide + 7-methylurate in the intracellular. 7-methylxanthine:oxygen oxidoreductase (EC 1.17.3.2), encoded by XDH. KEGG R07979.
- H2O + dioxygen + 1,7-dimethylxanthine <-> hydrogen peroxide + 1,7-dimethyluric acid in the intracellular. 1,7-dimethylxanthine:oxygen oxidoreductase (EC 1.17.3.2), encoded by XDH or LOC100916811. KEGG R07977.
- 1,7-dimethylxanthine <-> 1,7-dimethyluric acid in the intracellular. R07945 (EC 1.14.14.1), encoded by LOC100916811 or XDH. KEGG R07945.
- 1,7-dimethylxanthine <-> 5-acetamido-6-formamido-3-methyluracil in the intracellular. R07940 (EC 2.3.1.5), encoded by LOC100919466. KEGG R07940.